Bisphenol degradation in Thermoanaerobacterium thermosaccharolyticum (strain ATCC 7956 / DSM 571 / NCIB 9385 / NCA 3814)
Subsystem of Path2Models BMID000000141508, a genome-scale metabolic model of Thermoanaerobacterium thermosaccharolyticum (strain ATCC 7956 / DSM 571 / NCIB 9385 / NCA 3814). It holds 1 reaction and 1 gene.
The model assigns no subsystems; reactions are grouped by the KEGG pathway of their KEGG reaction, so a group may be only a fragment of its pathway. Arrows are two-way because the pipeline did not curate directions.

- H(+) + NADH(2-) + 4'-hydroxyacetophenone <-> 4-(1-hydroxyethyl)phenol + NAD(+) in the intracellular. R06891 (EC 1.1.1.-), encoded by TTHE_RS12425. KEGG R06891.